997879.7 (emmamglass/PATHGENN): Propanoate metabolism
Organism: Bacteroides fragilis CL03T12C07
9 reactions and 10 genes.
The model file names no subsystems; reactions are grouped by the subsystem or pathway that their identifiers have in BiGG, VMH, KEGG or MetaCyc, so a group may be only a fragment of its pathway.
Gene identifiers with a prefix, such as rch:RUM_09930, appear to be sequence matches in KEGG and can belong to other species.

reaction | equation | compartment | EC | gene rule | PMID
ATP:propanoate adenyltransferase | Propionate + ATP -> Propionyladenylate + PPi | cytosol | 6.2.1.1, 6.2.1.17 | rch:RUM_09930 or bfr:BF0528 | -
Propionyladenylate:Coa Propionyltransferase | CoA + Propionyladenylate <-> AMP + H+ + Propionyl-CoA | cytosol | 6.2.1.1, 6.2.1.17 | rch:RUM_09930 or bfr:BF0528 | -
PTAALT-RXN | Phosphate + Propionyl-CoA <-> CoA + Propionyl phosphate | cytosol | 2.3.1.-, 2.3.1.222, 2.3.1.8 | bfr:BF0478 | -
ATP:propanoate phosphotransferase | ATP + Propionate <-> Propionyl phosphate + ADP | cytosol | 2.7.2.1, 2.7.2.15 | bfr:BF0479 | -
Propanoate:CoA ligase (ADP-forming) | Propionate + ATP + CoA <-> ADP + Phosphate + Propionyl-CoA | cytosol | 6.2.1.13 | tlt:OCC_11562 | -
2-Oxobutanoate formate lyase | CoA + 2-Oxobutyrate <-> Formate + Propionyl-CoA | cytosol | 2.3.1.-, 2.3.1.54 | bfr:BF1339 or bfb:VU15_20305 | -
Glycerone-Phosphate Phosphate-Lyase (Methylglyoxal-Forming) | Glycerone-phosphate -> Phosphate + 2-Oxopropanal | cytosol | 4.2.3.3 | bfr:BF3853 | -
R02528 | NADPH + H+ + 2-Oxopropanal <-> Acetol + NADP | cytosol | 1.1.1.- | bfs:BF9343_2588 | -
Propane-1,2-diol:NAD+ oxidoreductase | 1,2-Propanediol + NAD <-> NADH + H+ + L-Lactaldehyde | cytosol | 1.1.1.77 | bfr:BF0254 | -